Lactobacillus plantarum strain E2C5 (Tjmoutinho/Lactobacillus): Exchange and demand reactions
Organism: Lactiplantibacillus plantarum
99 reactions.

Boundary reactions, extracellular, both ways: H+; L-methionine R-oxide; Pb; Glycine; L-alanylglycine; ala-L-Thr-L; ala-L-glu-L; Salicin; Cd2+; GLUM; D-Fructose; Glycerol-3-phosphate; H2O; L-Glutamate; Na+; Cu2+; D-Mannitol; Cys-Gly; GLCN; NH3; Fe2+; Maltose; Glycerol; Gly-Met; Phosphate; L-Methionine; Choline sulfate; Zn2+; Choline; ala-L-asp-L; Sucrose; Dulcose; Gly-Phe; D-Serine; L-Serine; Xylose; Ferrichrome; D-Methionine; N-Acetyl-D-glucosamine; Butyro-betaine; Gly-Cys; Ursin; XAN; Gly-Gln; Allantoin; Riboflavin; Sorbitol; D-Alanine; L-Malate; 2-Oxoglutarate; Cytosine; Mg; D-Mannose; Thiamin; L-Lactate; L-Lysine; BET; Gly-Tyr; fe3; Mn2+; Co2+; ARSENOBETAINE; L-Methionine S-oxide; Hg2+; Ala-Leu; gly-asp-L; D-Glucose; TRHL; D-Ribose; HYXN; crotonobetaine; gly-pro-L; Gly-Leu; BIOT; O2; gly-glu-L; Ala-Gln; Uracil; met-L-ala-L; gly-asn-L; K+; Ala-His; CELB; L-Inositol; CO2; Spermidine; Lanosterol; PAN; Sulfate; ocdca; Cl-; Folate; L-Valine; Heme; Ca2+; Nicotinamide ribonucleotide; L-Isoleucine; Menaquinone 7.
Boundary reactions, cytosol, both ways: Biomass.